FUCDEGRA-NP in an organism or community that the file does not name
Subsystem of Oscillatoria-nigro-viridis (paromita98/RECONSTRUCTION-OF-GENOME-SCALE-METABOLIC-MODEL), a genome-scale metabolic model of an organism or community that the file does not name. It holds 8 reactions and 1 gene.

1. 1,2-Ethanediol:NAD+ oxidoreductase, EC 1.1.1.77
   NAD + 1,2-Ethanediol <-> H+ + NADH + Glycolaldehyde  (cytosol)
   Genes: NC_019729_1_6436876_6439458

2. Propane-1,2-diol:NAD+ oxidoreductase, EC 1.1.1.77
   NAD + 1,2-Propanediol <-> H+ + NADH + L-Lactaldehyde  (cytosol)
   Genes: NC_019729_1_6436876_6439458

3. (S)-Propane-1,2-diol:NAD+ oxidoreductase, EC 1.1.1.77
   NAD + (2S)-propane-1,2-diol <-> H+ + NADH + L-Lactaldehyde  (cytosol)
   Genes: NC_019729_1_6436876_6439458

4. (R)-Propane-1,2-diol:NAD+ oxidoreductase, EC 1.1.1.77
   NAD + (R)-1,2-Propanediol <-> H+ + NADH + D-Lactaldehyde  (cytosol)
   Genes: NC_019729_1_6436876_6439458

5. L-Rhamnofuranose:NAD+ 1-oxidoreductase, EC 1.1.1.173
   NAD + L-Rhamnofuranose <-> H+ + NADH + L-Rhamno-1,4-lactone  (cytosol)

6. L-rhamno-1,4-lactone lactonohydrolase, EC 3.1.1.65
   H2O + L-Rhamno-1,4-lactone <-> H+ + L-Rhamnonate  (cytosol)

7. L-fucose:NAD+ 1-oxidoreductase, EC 1.1.1.173
   NAD + L-Fucose <-> H+ + NADH + L-Fucono-1,5-lactone  (cytosol)

8. L-fuconolactone hydrolase, EC 3.1.1.65
   H2O + L-Fucono-1,5-lactone -> H+ + L-Fuconate  (cytosol)